One subsystem of AGORA 1.03 Bacteroides sp. 3_1_23, a genome-scale metabolic model of Bacteroides sp. 3_1_23: 9 reactions and 8 genes.

1. DCMP Deaminase, EC 3.5.4.12
   dCMP + H2O + H+ <=> dUMP + Ammonium  (cytosol)
   Genes: 457390.3.peg.4404

2. 5-Nucleotidase (dUMP), EC 3.1.3.5, 3.1.3.89
   dUMP + H2O => Deoxyuridine + phosphate  (cytosol)
   Genes: 457390.3.peg.2257 or (457390.3.peg.3073 and 457390.3.peg.3074) or 457390.3.peg.4146

3. DUTP Diphosphatase, EC 3.6.1.-, 3.6.1.23, 3.6.1.9
   dUTP + H2O => dUMP + H+ + Diphosphate  (cytosol)
   Genes: 457390.3.peg.2609 or 457390.3.peg.349

4. 5-Nucleotidase (UMP), EC 3.1.3.5
   H2O + UMP => phosphate + Uridine  (cytosol)
   Genes: 457390.3.peg.2257 or (457390.3.peg.3073 and 457390.3.peg.3074)

5. 5-Nucleotidase (dCMP), EC 3.1.3.5, 3.1.3.89
   dCMP + H2O => Deoxycytidine + phosphate  (cytosol)
   Genes: 457390.3.peg.2257 or (457390.3.peg.3073 and 457390.3.peg.3074)

6. Deoxycytidine Deaminase, EC 3.5.4.5
   Deoxycytidine + H2O + H+ => Deoxyuridine + Ammonium  (cytosol)
   Genes: 457390.3.peg.1521

7. 5-Nucleotidase (CMP), EC 3.1.3.5, 3.1.3.91
   CMP + H2O => Cytidine + phosphate  (cytosol)
   Genes: 457390.3.peg.2257 or (457390.3.peg.3073 and 457390.3.peg.3074)

8. Cytidine Deaminase, EC 3.5.4.5
   Cytidine + H2O + H+ => Ammonium + Uridine  (cytosol)
   Genes: 457390.3.peg.1521

9. 5-Nucleotidase (dTMP), EC 3.1.3.35, 3.1.3.5, 3.1.3.89
   dTMP + H2O => phosphate + Thymidine  (cytosol)
   Genes: 457390.3.peg.2257 or (457390.3.peg.3073 and 457390.3.peg.3074)

Genes: 457390.3.peg.1521, 457390.3.peg.4404, 457390.3.peg.2609, 457390.3.peg.349, 457390.3.peg.2257, 457390.3.peg.3073, 457390.3.peg.3074, 457390.3.peg.4146

Subsystem: Pyrimidine catabolism